The Consensus Genome-Scale Metabolic Model of Yeast (hongzhonglu/digital_cell_course): tRNA metabolism
Organism: Saccharomyces cerevisiae S288C
25 reactions and 26 genes.

1. alanyl-tRNA synthetase (r_0157), EC 6.1.1.7
   ATP + L-alanine + tRNA(Ala) => Ala-tRNA(Ala) + AMP + diphosphate  (cytoplasm)
   Genes: ALA1 [YOR335C]
   Evidence: PMID 7761427

2. arginyl-tRNA synthetase (r_0209), EC 6.1.1.19
   ATP + L-arginine + tRNA(Arg) => AMP + Arg-tRNA(Arg) + diphosphate  (cytoplasm)
   Genes: YDR341C

3. Asparaginyl-tRNA synthetase (r_0212), EC 6.1.1.22
   ATP + L-asparagine + tRNA(Asn) => AMP + Asn-tRNA(Asn) + diphosphate  (cytoplasm)
   Genes: DED81 [YHR019C]
   Evidence: PMID 9605503

4. asparaginyl-tRNA synthetase, miotchondrial (r_0213), EC 6.1.1.22
   ATP + L-asparagine + tRNA(Asn) => AMP + Asn-tRNA(Asn) + diphosphate  (mitochondrion)
   Genes: SLM5 [YCR024C]
   Evidence: PMID 9605503

5. Aspartyl-tRNA synthetase (r_0220), EC 6.1.1.12
   ATP + L-aspartate + tRNA(Asp) => AMP + Asp-tRNA(Asp) + diphosphate  (cytoplasm)
   Genes: DPS1 [YLL018C]
   Evidence: PMID 3902099

6. Aspartyl-tRNA synthetase (r_0221), EC 6.1.1.12
   ATP + L-aspartate + tRNA(Asp) => AMP + Asp-tRNA(Asp) + diphosphate  (mitochondrion)
   Genes: MSD1 [YPL104W]
   Evidence: PMID 2668951

7. cysteinyl-tRNA synthetase (r_0313), EC 6.1.1.16
   ATP + L-cysteine + tRNA(Cys) => AMP + Cys-tRNA(Cys) + diphosphate  (cytoplasm)
   Genes: CRS1 [YNL247W]
   Evidence: PMID 9523015

8. glutaminyl-tRNA synthetase (r_0478), EC 6.1.1.18
   ATP + L-glutamine + tRNA(Gln) => AMP + diphosphate + Gln-tRNA(Gln)  (cytoplasm)
   Genes: GLN4 [YOR168W]
   Evidence: PMID 2991203

9. glutamyl-tRNA synthetase (r_0479), EC 6.1.1.17
   ATP + L-glutamate + tRNA(Glu) => AMP + diphosphate + Glu-tRNA(Glu)  (cytoplasm)
   Genes: GUS1 [YGL245W]

10. glutamyl-tRNA synthetase (r_0480), EC 6.1.1.17
   ATP + L-glutamate + tRNA(Glu) => AMP + diphosphate + Glu-tRNA(Glu)  (mitochondrion)
   Genes: MSE1 [YOL033W]
   Evidence: PMID 7607232

11. glycyl-tRNA synthetase (r_0512), EC 6.1.1.14
   ATP + L-glycine + tRNA(Gly) => AMP + diphosphate + Gly-tRNA(Gly)  (cytoplasm)
   Genes: GRS1 [YBR121C] or GRS2 [YPR081C]
   Evidence: PMID 10874035

12. histidyl-tRNA synthetase (r_0539), EC 6.1.1.21
   ATP + L-histidine + tRNA(His) => AMP + diphosphate + His-tRNA(His)  (cytoplasm)
   Genes: HTS1 [YPR033C]
   Evidence: PMID 1459448

13. histidyl-tRNA synthetase (r_0540), EC 6.1.1.21
   ATP + L-histidine + tRNA(His) => AMP + diphosphate + His-tRNA(His)  (mitochondrion)
   Genes: HTS1 [YPR033C]
   Evidence: PMID 1459448

14. isoleucyl-tRNA synthetase (r_0665), EC 6.1.1.5
   ATP + L-isoleucine + tRNA(Ile) => AMP + diphosphate + Ile-tRNA(Ile)  (cytoplasm)
   Genes: ILS1 [YBL076C]
   Evidence: PMID 7619074

15. leucyl-tRNA synthetase (r_0701), EC 6.1.1.4
   ATP + L-leucine + tRNA(Leu) => AMP + diphosphate + Leu-tRNA(Leu)  (cytoplasm)
   Genes: CDC60 [YPL160W]
   Evidence: PMID 9742237

16. lysyl-tRNA synthetase (r_0711), EC 6.1.1.6
   ATP + L-lysine + tRNA(Lys) => AMP + diphosphate + Lys-tRNA(Lys)  (cytoplasm)
   Genes: KRS1 [YDR037W]
   Evidence: PMID 2903861

17. methionyl-tRNA synthetase (r_0729), EC 6.1.1.10
   ATP + L-methionine + tRNA(Met) => AMP + diphosphate + Met-tRNA(Met)  (cytoplasm)
   Genes: MES1 [YGR264C]
   Evidence: PMID 6304034

18. phenylalanyl-tRNA synthetase (r_0852), EC 6.1.1.20
   ATP + L-phenylalanine + tRNA(Phe) => AMP + diphosphate + Phe-tRNA(Phe)  (cytoplasm)
   Genes: FRS2 [YFL022C] and FRS1 [YLR060W]
   Evidence: PMID 3049607

19. prolyl-tRNA synthetase (r_0941), EC 6.1.1.15
   ATP + L-proline + tRNA(Pro) => AMP + diphosphate + Pro-tRNA(Pro)  (cytoplasm)
   Genes: YHR020W
   Note: model.S(601,719) curated (PR #222)

20. seryl-tRNA synthetase (r_0995), EC 6.1.1.11
   ATP + L-serine + tRNA(Ser) => AMP + diphosphate + Ser-tRNA(Ser)  (cytoplasm)
   Genes: SES1 [YDR023W] or DIA4 [YHR011W]
   Evidence: PMID 3031581

21. threonyl-tRNA synthetase (r_1042), EC 6.1.1.3
   ATP + L-threonine + tRNA(Thr) => AMP + diphosphate + Thr-tRNA(Thr)  (cytoplasm)
   Genes: THS1 [YIL078W]
   Evidence: PMID 2995918

22. tryptophanyl-tRNA synthetase (r_1057), EC 6.1.1.2
   ATP + L-tryptophan + tRNA(Trp) => AMP + diphosphate + Trp-tRNA(Trp)  (cytoplasm)
   Genes: WRS1 [YOL097C]
   Evidence: PMID 9046085

23. tyrosyl-tRNA synthetase (r_1066), EC 6.1.1.1
   ATP + L-tyrosine + tRNA(Tyr) => AMP + diphosphate + Tyr-tRNA(Tyr)  (cytoplasm)
   Genes: TYS1 [YGR185C]
   Evidence: PMID 8509419

24. valyl-tRNA synthetase (r_1089), EC 6.1.1.9
   ATP + L-valine + tRNA(Val) => AMP + diphosphate + Val-tRNA(Val)  (cytoplasm)
   Genes: VAS1 [YGR094W]
   Evidence: PMID 3294828

25. valyl-tRNA synthetase (r_1090), EC 6.1.1.9
   ATP + L-valine + tRNA(Val) => AMP + diphosphate + Val-tRNA(Val)  (mitochondrion)
   Genes: VAS1 [YGR094W]
   Evidence: PMID 3294828